Amino sugar and nucleotide sugar metabolism in an organism or community that the file does not name
Subsystem of bin30.mdl (vicru93/Community-scale-metabolic-modelling-in-AD), a genome-scale metabolic model of an organism or community that the file does not name. It holds 8 reactions and 13 genes.
The model file names no subsystems; reactions are grouped by the subsystem or pathway that their identifiers have in BiGG, VMH, KEGG or MetaCyc, so a group may be only a fragment of its pathway.

reaction | equation | compartment | EC | gene rule | PMID
rxn01484_c0: N-Acetyl-D-glucosamine-6-phosphate amidohydrolase | H2O + N-Acetyl-D-glucosamine 6-phosphate <-> Acetate + D-Glucosamine phosphate | cytosol | 3.5.1.25 | bin30.fa_assembly.RAST.CDS.1224 and bin30.fa_assembly.RAST.CDS.1224_mRNA | -
rxn00552_c0: D-glucosamine-6-phosphate aminohydrolase (ketol isomerizing) | H2O + D-Glucosamine phosphate -> NH3 + D-fructose-6-phosphate | cytosol | 3.5.99.6 | bin30.fa_assembly.RAST.CDS.1710_mRNA and bin30.fa_assembly.RAST.CDS.1710 | -
rxn01485_c0: D-Glucosamine 1-phosphate 1,6-phosphomutase | D-Glucosamine1-phosphate <-> D-Glucosamine phosphate | cytosol | 5.4.2.10 | bin30.fa_assembly.RAST.CDS.2054_mRNA and bin30.fa_assembly.RAST.CDS.2054 | -
rxn02285_c0: UDP-N-acetylmuramate:NADP+ oxidoreductase | NADP + UDP-MurNAc <-> NADPH + H+ + UDP-N-acetylglucosamine enolpyruvate | cytosol | 1.1.1.158, 1.3.1.98 | (bin30.fa_assembly.RAST.CDS.802 and bin30.fa_assembly.RAST.CDS.802_mRNA) or bin30.fa_assembly.RAST.CDS.802 | -
rxn03638_c0: Acetyl-CoA:D-glucosamine-1-phosphate N-acetyltransferase | Acetyl-CoA + D-Glucosamine1-phosphate -> CoA + H+ + N-Acetyl-D-glucosamine1-phosphate | cytosol | 2.3.1.157 | bin30.fa_assembly.RAST.CDS.474 | -
rxn00293_c0: UTP:N-acetyl-alpha-D-glucosamine-1-phosphate uridylyltransferase | UTP + N-Acetyl-D-glucosamine1-phosphate -> PPi + UDP-N-acetylglucosamine | cytosol | 2.7.7.23 | bin30.fa_assembly.RAST.CDS.474 | -
rxn00461_c0: Phosphoenolpyruvate:UDP-N-acetyl-D-glucosamine 1-carboxyvinyl-transferase | UDP-N-acetylglucosamine + Phosphoenolpyruvate -> Phosphate + UDP-N-acetylglucosamine enolpyruvate | cytosol | 2.5.1.7 | bin30.fa_assembly.RAST.CDS.728 and bin30.fa_assembly.RAST.CDS.728_mRNA | -
rxn00298_c0: UDP-N-acetyl-D-glucosamine:NAD+ 6-oxidoreductase | H2O + 2 NAD + UDP-N-acetylglucosamine <-> 2 NADH + 3 H+ + UDP-N-acetyl-D-glucosaminouronate | cytosol | 1.1.1.136 | bin30.fa_assembly.RAST.CDS.31_mRNA and bin30.fa_assembly.RAST.CDS.31 | -

Genes: bin30.fa_assembly.RAST.CDS.1224, bin30.fa_assembly.RAST.CDS.1224_mRNA, bin30.fa_assembly.RAST.CDS.1710_mRNA, bin30.fa_assembly.RAST.CDS.1710, bin30.fa_assembly.RAST.CDS.802, bin30.fa_assembly.RAST.CDS.802_mRNA, bin30.fa_assembly.RAST.CDS.728, bin30.fa_assembly.RAST.CDS.728_mRNA, bin30.fa_assembly.RAST.CDS.31_mRNA, bin30.fa_assembly.RAST.CDS.31, bin30.fa_assembly.RAST.CDS.474, bin30.fa_assembly.RAST.CDS.2054_mRNA, bin30.fa_assembly.RAST.CDS.2054